A KEGG organism pathway
Organism: Arthrobacter sp. Hiyo4 (Prokaryotes > Bacteria > Actinomycetota > Arthrobacter)
Projected from a reference pathway through KEGG orthologs, so not all of it need apply to this organism.

Interactions and regulation (reference wiring, genes placed by orthology):
  Key: -> activation, -| inhibition, => induced expression, =| repressed expression, --- binding, -+- dissociation, ..> indirect effect, -/- lost interaction, ... state change.
  Orthophosphate is linked to AHiyo4_09910 [phoR] (relation type not given)
  Orthophosphate is linked to AHiyo4_08030 [senX3] (relation type not given)
  AHiyo4_08030 [senX3] -> AHiyo4_08040 [regX3] (phosphorylation)
  AHiyo4_08040 [regX3] => AHiyo4_03590 [pstS]; AHiyo4_08030 [senX3]
  AHiyo4_32680 [mtrA] => AHiyo4_00430 [dnaA]

Genes:
  AHiyo4_09910: alkaline phosphatase synthesis sensor protein PhoR [K07636; EC 2.7.13.3]
  AHiyo4_11990: alkaline phosphatase
  [EC:3.1.3.1]
  AHiyo4_08030: signal-transduction histidine kinase senX3 [K07768; EC 2.7.13.3]
  AHiyo4_08040: sensory transduction protein regX3 [K07776]
  AHiyo4_03590: phosphate-binding protein PstS 3 [K02040]
  AHiyo4_22510: transcriptional regulatory protein KdpE [K07667]
  AHiyo4_04790: uncharacterized 52.8 kDa protein in TAR-I ttuC' 3'region [K07793]
  AHiyo4_04810: conserved hypothetical protein [K07794]
  AHiyo4_04820: UPF0065 protein YflP [K07795]
  AHiyo4_23190: heme
  AHiyo4_33040: putative serine protease HtrA [K08372; EC 3.4.21.-]
  AHiyo4_32680: DNA-binding response regulator MtrA [K07670]
  AHiyo4_00430: chromosomal replication initiator protein DnaA [K02313]
  AHiyo4_41340: uncharacterized periplasmic iron-binding protein HI_0362 [K11601]
  AHiyo4_41330: manganese transport system ATP-binding protein MntA [K11603; EC 7.2.2.5]
  AHiyo4_41320: manganese transport system membrane protein MntB [K11602]
  AHiyo4_01870: citrate lyase subunit beta-like protein, mitochondrial [K01644; EC 4.1.3.34]
  AHiyo4_16400: citrate lyase subunit beta-like protein [K01644; EC 4.1.3.34]
  AHiyo4_37430: malyl-CoA lyase [K01644; EC 4.1.3.34]
  AHiyo4_44120: NAD-dependent malic enzyme [K00027; EC 1.1.1.38]
  AHiyo4_49770: NAD-dependent malic enzyme [K00027; EC 1.1.1.38]
  AHiyo4_31990: hypothetical protein [K02651]
  AHiyo4_36010: hypothetical protein [K02651]
  AHiyo4_36110: flp/Fap pilin component protein [K02651]
  AHiyo4_36050: hypothetical protein [K02279]
  AHiyo4_36150: hypothetical protein [K02279]
  AHiyo4_36160: septum site-determining protein MinD [K02282]
  AHiyo4_32020: putative conjugal transfer protein Rv3659c/MT3759 [K02283; EC 7.4.2.8]
  AHiyo4_36080: putative conjugal transfer protein Rv3659c/MT3759 [K02283; EC 7.4.2.8]
  AHiyo4_36170: putative conjugal transfer protein Rv3659c/MT3759 [K02283; EC 7.4.2.8]
  AHiyo4_32010: hypothetical protein [K12510]
  AHiyo4_36090: type II secretion system protein [K12510]
  AHiyo4_36180: type II secretion system protein [K12510]
  AHiyo4_42320: hypothetical protein [K12510]
  AHiyo4_32000: hypothetical protein [K12511]
  AHiyo4_36100: type II secretion system protein [K12511]
  AHiyo4_36190: type II secretion system protein [K12511]
  AHiyo4_42300: hypothetical protein [K12511]
  AHiyo4_29280: nitrogen regulatory protein P-II [K04751]
  AHiyo4_19300: probable glutamine synthetase 2 [K01915; EC 6.3.1.2]
  AHiyo4_19370: glutamine synthetase 1 [K01915; EC 6.3.1.2]
  AHiyo4_45190: glutamine synthetase [K01915; EC 6.3.1.2]
  AHiyo4_05470: uncharacterized protein MTH_793 [K00626; EC 2.3.1.9]
  AHiyo4_23360: 3-ketoacyl-CoA thiolase 1, peroxisomal [K00626; EC 2.3.1.9]
  AHiyo4_36770: probable acetyl-CoA acetyltransferase [K00626; EC 2.3.1.9]
  AHiyo4_48100: probable acetyl-CoA acetyltransferase [K00626; EC 2.3.1.9]
  AHiyo4_18370: C4-dicarboxylate transport protein 2 [K11103]
  AHiyo4_42670: cAMP receptor protein [K10914]
  AHiyo4_46460: glutaminase [K01425; EC 3.5.1.2]
  AHiyo4_19750: cytochrome bd ubiquinol oxidase subunit 1 [K00425; EC 7.1.1.7]
  AHiyo4_19760: cytochrome bd ubiquinol oxidase subunit 2 [K00426; EC 7.1.1.7]
  AHiyo4_40850: putative low molecular weight protein-tyrosine-phosphatase [K25307; EC 3.1.3.48]
  AHiyo4_39240: hypothetical protein [K20976]

This pathway is Two-component system - Arthrobacter sp. Hiyo4.
KEGG pathway arty02020
Class: Environmental Information Processing > Signal transduction
